One subsystem of GCA_900475675.1 (dienerlab/2026_strain_course), a genome-scale metabolic model of an organism or community that the file does not name: 12 reactions and 7 genes.

1. ATP phosphohydrolase (protein-secreting), EC 7.1.2.2
   H2O + ATP => Phosphate + H+ + ADP  (cytosol)
   Genes: LS483403_1_574 or LS483403_1_149 or LS483403_1_165 or LS483403_1_386 or LS483403_1_858 or LS483403_1_929

2. UDP phosphohydrolase, EC 3.6.1.6
   H2O + UDP => Phosphate + 2 H+ + UMP  (cytosol)
   Genes: LS483403_1_386

3. UTP phosphohydrolase, EC 3.6.1.15
   H2O + UTP => Phosphate + H+ + UDP  (cytosol)
   Genes: LS483403_1_386

4. GDP phosphohydrolase, EC 3.6.1.6
   H2O + GDP => Phosphate + 2 H+ + GMP  (cytosol)
   Genes: LS483403_1_386

5. GTP phosphohydrolase (vesicle-releasing), EC 3.6.1.15
   H2O + GTP => Phosphate + H+ + GDP  (cytosol)
   Genes: LS483403_1_386

6. UTP:ammonia ligase(ADP-forming), EC 6.3.4.2
   ATP + NH3 + UTP => Phosphate + 2 H+ + ADP + CTP  (cytosol)
   Genes: LS483403_1_235

7. CTP phosphohydrolase, EC 3.6.1.15
   H2O + CTP => Phosphate + H+ + CDP  (cytosol)
   Genes: LS483403_1_386

8. CDP phosphohydrolase, EC 3.6.1.6
   H2O + CDP => Phosphate + 2 H+ + CMP  (cytosol)
   Genes: LS483403_1_386

9. UTP:L-glutamine amido-ligase (ADP-forming), EC 6.3.4.2
   H2O + ATP + L-Glutamine + UTP => Phosphate + 2 H+ + ADP + L-Glutamate + CTP  (cytosol)
   Genes: LS483403_1_235

10. ITP phosphohydrolase, EC 3.6.1.15
   H2O + ITP => Phosphate + H+ + IDP  (cytosol)
   Genes: LS483403_1_386

11. IDP phosphohydrolase, EC 3.6.1.6
   H2O + IDP => Phosphate + 2 H+ + IMP  (cytosol)
   Genes: LS483403_1_386

12. dTDP phosphohydrolase, EC 3.6.1.6
   H2O + dTDP => Phosphate + 2 H+ + dTMP  (cytosol)
   Genes: LS483403_1_386

Genes: LS483403_1_574, LS483403_1_149, LS483403_1_165, LS483403_1_386, LS483403_1_858, LS483403_1_929, LS483403_1_235

Subsystem: UTP and CTP dephosphorylation II